One subsystem of KBase model GCF_000178875.2, a genome-scale metabolic model of Shewanella baltica OS678: 4 reactions and 4 genes.
The model file names no subsystems; reactions are grouped by the subsystem or pathway that their identifiers have in BiGG, VMH, KEGG or MetaCyc, so a group may be only a fragment of its pathway.

reaction | equation | compartment | EC | gene rule | PMID
AMP,sulfite:thioredoxin-disulfide oxidoreductase(adenosine-5'-phosphosulfate-forming) | APS + trdrd -> AMP + H+ + Sulfite + trdox | cytosol | 1.8.4.10 | SBAL678_RS28245 | -
thiosulfate:cyanide sulfurtranserase | HCN + H2S2O3 <-> H+ + Sulfite + Thiocyanate | cytosol | 2.8.1.1 | glpE [SBAL678_RS46055] | -
hydrogen-sulfide:NADP+ oxidoreductase | 3 H2O + 3 NADP + H2S <-> 3 NADPH + 3 H+ + Sulfite | cytosol | 1.8.1.2, 1.8.2.2 | SBAL678_RS28235 and cysI [SBAL678_RS28240] | -
adenosine 3',5'-bisphosphate,sulfite:oxidized-thioredoxin oxidoreductase (3'-phosphoadenosine-5'-phosphosulfate -forming) | 3-phosphoadenylylsulfate + trdrd -> Adenosine 3-5-bisphosphate + H+ + Sulfite + trdox | cytosol | 1.8.4.8 | SBAL678_RS28245 | -

Genes: SBAL678_RS28245, glpE, SBAL678_RS28235, cysI

Subsystem: Sulfur metabolism